D-Glutamine and D-glutamate metabolism in Bacteroidales bacterium H10 (metagenomic species pangenome msp_0517)
Subsystem of Gut microbiome atlas model msp_0517, a genome-scale metabolic model of Bacteroidales bacterium H10 (metagenomic species pangenome msp_0517). It holds 4 reactions.
The model file names no subsystems; reactions are grouped by the subsystem or pathway that their identifiers have in BiGG, VMH, KEGG or MetaCyc, so a group may be only a fragment of its pathway.

1. L-Glutamate racemase (rxn00193), EC 5.1.1.3
   L-Glutamate <-> D-Glutamate  (cytosol)

2. UDP-N-acetylmuramoyl-L-alanine:D-glutamate ligase(ADP-forming) (rxn02008), EC 6.3.2.9
   ATP + D-Glutamate + UDP-N-acetylmuramoyl-L-alanine -> ADP + Phosphate + H+ + UDP-N-acetylmuramoyl-L-alanyl-D-glutamate  (cytosol)

3. D-Glutamine amidohydrolase (rxn01153), EC 3.5.1.2, 3.5.1.35, 3.5.1.38
   H2O + D-Glutamine -> NH3 + D-Glutamate  (cytosol)

4. UDP-N-acetylmuramate:L-alanine ligase (ADP-forming) (rxn02286), EC 6.3.2.8
   ATP + L-Alanine + UDP-MurNAc -> ADP + Phosphate + H+ + UDP-N-acetylmuramoyl-L-alanine  (cytosol)